One subsystem of Pseudomonas_mandelii (AuReMe/HoloInteract), a genome-scale metabolic model of Pseudomonas mandelii: 3 reactions and 3 genes.

- (R)-lactate + NAD+ <-> pyruvate + NADH + H+ in the cytosol. 2-hydroxyacid dehydrogenase, encoded by K3369_RS23645.
- 2-oxoglutarate + L-alanine <-> L-glutamate + pyruvate in the cytosol. alanine transaminase, encoded by K3369_RS24185.
- H2O + L-glutamate + NAD+ <-> 2-oxoglutarate + ammonium + NADH + H+ in the cytosol. NAD-glutamate dehydrogenase, encoded by K3369_RS14210.

Subsystem: L-alanine degradation II (to D-lactate)